220684.0 (lanl/friendlyNets): Butanoate metabolism
Organism: Neobacillus drentensis
3 reactions and 13 genes.
The model file names no subsystems; reactions are grouped by the subsystem or pathway that their identifiers have in BiGG, VMH, KEGG or MetaCyc, so a group may be only a fragment of its pathway.

1. Butanoyl-CoA:acetate CoA-transferase (rxn00875_c0), EC 2.8.3.8
   Butyryl-CoA + Acetate <=> Butyrate + Acetyl-CoA  (cytosol)
   Genes: ULT55315.1 or ULT57512.1 or ULT59692.1 or ULT55316.1

2. (R)-Malate:NAD+ oxidoreductase (decarboxylating) (rxn00160_c0), EC 1.1.1.83
   D-Malate + NAD => NADH + CO2 + Pyruvate  (cytosol)
   Genes: ULT57371.1

3. Acetoacetate:CoA ligase (AMP-forming) (rxn00988_c0), EC 6.2.1.16
   ATP + CoA + Acetoacetate => PPi + AMP + H+ + Acetoacetyl-CoA  (cytosol)
   Genes: ULT58851.1 or ULT56062.1 or ULT57798.1 or ULT55895.1 or ULT59732.1 or ULT59164.1 or ULT58342.1 or ULT59163.1